# Phospholipase DDHD2 (gene DDHD2, UniProt O94830, HMDBP10946, locus 8p11.23); also called DDHD domain-containing protein 2, SAM, WWE and DDHD domain-containing protein 1 (part 8 of 11)

Organism: Homo sapiens

## Associated metabolites
PA(22:2(13Z,16Z)/20:3(8Z,11Z,14Z)-O(5,6)); PA(22:2(13Z,16Z)/20:4(5E,8Z,12Z,14Z)-OH(11R)); PA(22:2(13Z,16Z)/20:4(5Z,7E,11Z,14Z)-OH(9)); PA(22:2(13Z,16Z)/20:4(5Z,8Z,10E,14Z)-OH(12S)); PA(22:2(13Z,16Z)/20:4(5Z,8Z,11Z,13E)+=O(15)); PA(22:2(13Z,16Z)/20:4(5Z,8Z,11Z,13E)-OH(15S)); PA(22:2(13Z,16Z)/20:4(5Z,8Z,11Z,14Z)); PA(22:2(13Z,16Z)/20:4(5Z,8Z,11Z,14Z)-OH(16R)); PA(22:2(13Z,16Z)/20:4(5Z,8Z,11Z,14Z)-OH(17)); PA(22:2(13Z,16Z)/20:4(5Z,8Z,11Z,14Z)-OH(18R)); PA(22:2(13Z,16Z)/20:4(5Z,8Z,11Z,14Z)-OH(19S)); PA(22:2(13Z,16Z)/20:4(5Z,8Z,11Z,14Z)-OH(20)); PA(22:2(13Z,16Z)/20:4(6E,8Z,11Z,13E)-2OH(5S,15S)); PA(22:2(13Z,16Z)/20:4(6E,8Z,11Z,14Z)+=O(5)); PA(22:2(13Z,16Z)/20:4(6E,8Z,11Z,14Z)-OH(5S)); PA(22:2(13Z,16Z)/20:4(6Z,8E,10E,14Z)-2OH(5S,12R)); PA(22:2(13Z,16Z)/20:4(7E,9E,11Z,13E)-3OH(5S,6R,15S)); PA(22:2(13Z,16Z)/20:4(8Z,11Z,14Z,17Z)); PA(22:2(13Z,16Z)/20:4(8Z,11Z,14Z,17Z)-2OH(5S,6R)); PA(22:2(13Z,16Z)/20:5(5Z,8Z,10E,14Z,17Z)-OH(12)); PA(22:2(13Z,16Z)/20:5(5Z,8Z,11Z,14Z,16E)-OH(18)); PA(22:2(13Z,16Z)/20:5(5Z,8Z,11Z,14Z,16E)-OH(18R)); PA(22:2(13Z,16Z)/20:5(5Z,8Z,11Z,14Z,17Z)); PA(22:2(13Z,16Z)/20:5(6E,8Z,11Z,14Z,17Z)-OH(5)); PA(22:2(13Z,16Z)/20:5(7Z,9Z,11E,13E,17Z)-3OH(5,6,15)); PA(22:2(13Z,16Z)/22:0); PA(22:2(13Z,16Z)/22:1(13Z)); PA(22:2(13Z,16Z)/22:2(13Z,16Z)); PA(22:2(13Z,16Z)/22:4(7Z,10Z,13Z,16Z)); PA(22:2(13Z,16Z)/22:5(4Z,7Z,10Z,13Z,16Z)); PA(22:2(13Z,16Z)/22:5(4Z,7Z,10Z,13Z,19Z)-O(16,17)); PA(22:2(13Z,16Z)/22:5(7Z,10Z,13Z,16Z,19Z)); PA(22:2(13Z,16Z)/22:6(4Z,7Z,10Z,12E,16Z,19Z)-OH(14)); PA(22:2(13Z,16Z)/22:6(4Z,7Z,10Z,13E,15E,19Z)-OH(17)); PA(22:2(13Z,16Z)/22:6(4Z,7Z,10Z,13Z,16Z,19Z)); PA(22:2(13Z,16Z)/22:6(4Z,7Z,11E,13Z,15E,19Z)-2OH(10S,17)); PA(22:2(13Z,16Z)/22:6(4Z,8Z,10Z,13Z,16Z,19Z)-OH(7)); PA(22:2(13Z,16Z)/22:6(5Z,7Z,10Z,13Z,16Z,19Z)-OH(4)); PA(22:2(13Z,16Z)/22:6(5Z,8E,10Z,13Z,15E,19Z)-2OH(7S, 17S)); PA(22:2(13Z,16Z)/24:0); PA(22:2(13Z,16Z)/24:1(15Z)); PA(22:2(13Z,16Z)/5-iso PGF2VI); PA(22:2(13Z,16Z)/6 keto-PGF1alpha); PA(22:2(13Z,16Z)/LTE4); PA(22:2(13Z,16Z)/PGD1); PA(22:2(13Z,16Z)/PGD2); PA(22:2(13Z,16Z)/PGE1); PA(22:2(13Z,16Z)/PGE2); PA(22:2(13Z,16Z)/PGF1alpha); PA(22:2(13Z,16Z)/PGF2alpha); PA(22:2(13Z,16Z)/PGJ2); PA(22:2(13Z,16Z)/TXB2); PA(22:4(7Z,10Z,13Z,16Z)/14:0); PA(22:4(7Z,10Z,13Z,16Z)/14:1(9Z)); PA(22:4(7Z,10Z,13Z,16Z)/15:0); PA(22:4(7Z,10Z,13Z,16Z)/16:0); PA(22:4(7Z,10Z,13Z,16Z)/16:1(9Z)); PA(22:4(7Z,10Z,13Z,16Z)/18:0); PA(22:4(7Z,10Z,13Z,16Z)/18:1(11Z)); PA(22:4(7Z,10Z,13Z,16Z)/18:1(12Z)-2OH(9,10)); PA(22:4(7Z,10Z,13Z,16Z)/18:1(12Z)-O(9S,10R)); PA(22:4(7Z,10Z,13Z,16Z)/18:1(9Z)); PA(22:4(7Z,10Z,13Z,16Z)/18:1(9Z)-O(12,13)); PA(22:4(7Z,10Z,13Z,16Z)/18:2(10E,12Z)+=O(9)); PA(22:4(7Z,10Z,13Z,16Z)/18:2(9Z,11E)+=O(13)); PA(22:4(7Z,10Z,13Z,16Z)/18:2(9Z,12Z)); PA(22:4(7Z,10Z,13Z,16Z)/18:3(10,12,15)-OH(9)); PA(22:4(7Z,10Z,13Z,16Z)/18:3(6Z,9Z,12Z)); PA(22:4(7Z,10Z,13Z,16Z)/18:3(9,11,15)-OH(13)); PA(22:4(7Z,10Z,13Z,16Z)/18:3(9Z,12Z,15Z)); PA(22:4(7Z,10Z,13Z,16Z)/18:4(6Z,9Z,12Z,15Z)); PA(22:4(7Z,10Z,13Z,16Z)/20:0); PA(22:4(7Z,10Z,13Z,16Z)/20:1(11Z)); PA(22:4(7Z,10Z,13Z,16Z)/20:2(11Z,14Z)); PA(22:4(7Z,10Z,13Z,16Z)/20:3(5Z,11Z,14Z)-O(8,9)); PA(22:4(7Z,10Z,13Z,16Z)/20:3(5Z,8Z,11Z)); PA(22:4(7Z,10Z,13Z,16Z)/20:3(5Z,8Z,11Z)-O(14R,15S)); PA(22:4(7Z,10Z,13Z,16Z)/20:3(5Z,8Z,14Z)-O(11S,12R)); PA(22:4(7Z,10Z,13Z,16Z)/20:3(6,8,11)-OH(5)); PA(22:4(7Z,10Z,13Z,16Z)/20:3(8Z,11Z,14Z)); PA(22:4(7Z,10Z,13Z,16Z)/20:3(8Z,11Z,14Z)-2OH(5,6)); PA(22:4(7Z,10Z,13Z,16Z)/20:3(8Z,11Z,14Z)-O(5,6)); PA(22:4(7Z,10Z,13Z,16Z)/20:4(5E,8Z,12Z,14Z)-OH(11R)); PA(22:4(7Z,10Z,13Z,16Z)/20:4(5Z,7E,11Z,14Z)-OH(9)); PA(22:4(7Z,10Z,13Z,16Z)/20:4(5Z,8Z,10E,14Z)-OH(12S)); PA(22:4(7Z,10Z,13Z,16Z)/20:4(5Z,8Z,11Z,13E)+=O(15)); PA(22:4(7Z,10Z,13Z,16Z)/20:4(5Z,8Z,11Z,13E)-OH(15S)); PA(22:4(7Z,10Z,13Z,16Z)/20:4(5Z,8Z,11Z,14Z)); PA(22:4(7Z,10Z,13Z,16Z)/20:4(5Z,8Z,11Z,14Z)-OH(16R)); PA(22:4(7Z,10Z,13Z,16Z)/20:4(5Z,8Z,11Z,14Z)-OH(17)); PA(22:4(7Z,10Z,13Z,16Z)/20:4(5Z,8Z,11Z,14Z)-OH(18R)); PA(22:4(7Z,10Z,13Z,16Z)/20:4(5Z,8Z,11Z,14Z)-OH(19S)); PA(22:4(7Z,10Z,13Z,16Z)/20:4(5Z,8Z,11Z,14Z)-OH(20)); PA(22:4(7Z,10Z,13Z,16Z)/20:4(6E,8Z,11Z,13E)-2OH(5S,15S)); PA(22:4(7Z,10Z,13Z,16Z)/20:4(6E,8Z,11Z,14Z)+=O(5)); PA(22:4(7Z,10Z,13Z,16Z)/20:4(6E,8Z,11Z,14Z)-OH(5S)); PA(22:4(7Z,10Z,13Z,16Z)/20:4(6Z,8E,10E,14Z)-2OH(5S,12R)); PA(22:4(7Z,10Z,13Z,16Z)/20:4(7E,9E,11Z,13E)-3OH(5S,6R,15S)); PA(22:4(7Z,10Z,13Z,16Z)/20:4(8Z,11Z,14Z,17Z)); PA(22:4(7Z,10Z,13Z,16Z)/20:4(8Z,11Z,14Z,17Z)-2OH(5S,6R)); PA(22:4(7Z,10Z,13Z,16Z)/20:5(5Z,8Z,10E,14Z,17Z)-OH(12)); PA(22:4(7Z,10Z,13Z,16Z)/20:5(5Z,8Z,11Z,14Z,16E)-OH(18)); PA(22:4(7Z,10Z,13Z,16Z)/20:5(5Z,8Z,11Z,14Z,16E)-OH(18R)); PA(22:4(7Z,10Z,13Z,16Z)/20:5(5Z,8Z,11Z,14Z,17Z)); PA(22:4(7Z,10Z,13Z,16Z)/20:5(6E,8Z,11Z,14Z,17Z)-OH(5)); PA(22:4(7Z,10Z,13Z,16Z)/20:5(7Z,9Z,11E,13E,17Z)-3OH(5,6,15)); PA(22:4(7Z,10Z,13Z,16Z)/22:0); PA(22:4(7Z,10Z,13Z,16Z)/22:1(13Z)); PA(22:4(7Z,10Z,13Z,16Z)/22:2(13Z,16Z)); PA(22:4(7Z,10Z,13Z,16Z)/22:4(7Z,10Z,13Z,16Z)); PA(22:4(7Z,10Z,13Z,16Z)/22:5(4Z,7Z,10Z,13Z,16Z)); PA(22:4(7Z,10Z,13Z,16Z)/22:5(4Z,7Z,10Z,13Z,19Z)-O(16,17)); PA(22:4(7Z,10Z,13Z,16Z)/22:5(7Z,10Z,13Z,16Z,19Z)); PA(22:4(7Z,10Z,13Z,16Z)/22:6(4Z,7Z,10Z,12E,16Z,19Z)-OH(14)); PA(22:4(7Z,10Z,13Z,16Z)/22:6(4Z,7Z,10Z,13E,15E,19Z)-OH(17)); PA(22:4(7Z,10Z,13Z,16Z)/22:6(4Z,7Z,10Z,13Z,16Z,19Z)); PA(22:4(7Z,10Z,13Z,16Z)/22:6(4Z,7Z,11E,13Z,15E,19Z)-2OH(10S,17)); PA(22:4(7Z,10Z,13Z,16Z)/22:6(4Z,8Z,10Z,13Z,16Z,19Z)-OH(7)); PA(22:4(7Z,10Z,13Z,16Z)/22:6(5Z,7Z,10Z,13Z,16Z,19Z)-OH(4)); PA(22:4(7Z,10Z,13Z,16Z)/22:6(5Z,8E,10Z,13Z,15E,19Z)-2OH(7S, 17S)); PA(22:4(7Z,10Z,13Z,16Z)/24:0); PA(22:4(7Z,10Z,13Z,16Z)/24:1(15Z)); PA(22:4(7Z,10Z,13Z,16Z)/5-iso PGF2VI); PA(22:4(7Z,10Z,13Z,16Z)/6 keto-PGF1alpha); PA(22:4(7Z,10Z,13Z,16Z)/LTE4); PA(22:4(7Z,10Z,13Z,16Z)/PGD1); PA(22:4(7Z,10Z,13Z,16Z)/PGD2); PA(22:4(7Z,10Z,13Z,16Z)/PGE1); PA(22:4(7Z,10Z,13Z,16Z)/PGE2); PA(22:4(7Z,10Z,13Z,16Z)/PGF1alpha); PA(22:4(7Z,10Z,13Z,16Z)/PGF2alpha); PA(22:4(7Z,10Z,13Z,16Z)/PGJ2); PA(22:4(7Z,10Z,13Z,16Z)/TXB2); PA(22:5(4Z,7Z,10Z,13Z,16Z)/14:0); PA(22:5(4Z,7Z,10Z,13Z,16Z)/14:1(9Z)); PA(22:5(4Z,7Z,10Z,13Z,16Z)/15:0); PA(22:5(4Z,7Z,10Z,13Z,16Z)/16:0); PA(22:5(4Z,7Z,10Z,13Z,16Z)/16:1(9Z)); PA(22:5(4Z,7Z,10Z,13Z,16Z)/18:0); PA(22:5(4Z,7Z,10Z,13Z,16Z)/18:1(11Z)); PA(22:5(4Z,7Z,10Z,13Z,16Z)/18:1(12Z)-2OH(9,10)); PA(22:5(4Z,7Z,10Z,13Z,16Z)/18:1(12Z)-O(9S,10R)); PA(22:5(4Z,7Z,10Z,13Z,16Z)/18:1(9Z)); PA(22:5(4Z,7Z,10Z,13Z,16Z)/18:1(9Z)-O(12,13)); PA(22:5(4Z,7Z,10Z,13Z,16Z)/18:2(10E,12Z)+=O(9)); PA(22:5(4Z,7Z,10Z,13Z,16Z)/18:2(9Z,11E)+=O(13)); PA(22:5(4Z,7Z,10Z,13Z,16Z)/18:2(9Z,12Z)); PA(22:5(4Z,7Z,10Z,13Z,16Z)/18:3(10,12,15)-OH(9)); PA(22:5(4Z,7Z,10Z,13Z,16Z)/18:3(6Z,9Z,12Z)); PA(22:5(4Z,7Z,10Z,13Z,16Z)/18:3(9,11,15)-OH(13)); PA(22:5(4Z,7Z,10Z,13Z,16Z)/18:3(9Z,12Z,15Z)); PA(22:5(4Z,7Z,10Z,13Z,16Z)/18:4(6Z,9Z,12Z,15Z)); PA(22:5(4Z,7Z,10Z,13Z,16Z)/20:0); PA(22:5(4Z,7Z,10Z,13Z,16Z)/20:1(11Z)); PA(22:5(4Z,7Z,10Z,13Z,16Z)/20:2(11Z,14Z)); PA(22:5(4Z,7Z,10Z,13Z,16Z)/20:3(5Z,11Z,14Z)-O(8,9)); PA(22:5(4Z,7Z,10Z,13Z,16Z)/20:3(5Z,8Z,11Z)); PA(22:5(4Z,7Z,10Z,13Z,16Z)/20:3(5Z,8Z,11Z)-O(14R,15S)); PA(22:5(4Z,7Z,10Z,13Z,16Z)/20:3(5Z,8Z,14Z)-O(11S,12R)); PA(22:5(4Z,7Z,10Z,13Z,16Z)/20:3(6,8,11)-OH(5)); PA(22:5(4Z,7Z,10Z,13Z,16Z)/20:3(8Z,11Z,14Z)); PA(22:5(4Z,7Z,10Z,13Z,16Z)/20:3(8Z,11Z,14Z)-2OH(5,6)); PA(22:5(4Z,7Z,10Z,13Z,16Z)/20:3(8Z,11Z,14Z)-O(5,6)); PA(22:5(4Z,7Z,10Z,13Z,16Z)/20:4(5E,8Z,12Z,14Z)-OH(11R)); PA(22:5(4Z,7Z,10Z,13Z,16Z)/20:4(5Z,7E,11Z,14Z)-OH(9)); PA(22:5(4Z,7Z,10Z,13Z,16Z)/20:4(5Z,8Z,10E,14Z)-OH(12S)); PA(22:5(4Z,7Z,10Z,13Z,16Z)/20:4(5Z,8Z,11Z,13E)+=O(15)); PA(22:5(4Z,7Z,10Z,13Z,16Z)/20:4(5Z,8Z,11Z,13E)-OH(15S)); PA(22:5(4Z,7Z,10Z,13Z,16Z)/20:4(5Z,8Z,11Z,14Z)); PA(22:5(4Z,7Z,10Z,13Z,16Z)/20:4(5Z,8Z,11Z,14Z)-OH(16R)); PA(22:5(4Z,7Z,10Z,13Z,16Z)/20:4(5Z,8Z,11Z,14Z)-OH(18R)); PA(22:5(4Z,7Z,10Z,13Z,16Z)/20:4(5Z,8Z,11Z,14Z)-OH(19S)); PA(22:5(4Z,7Z,10Z,13Z,16Z)/20:4(5Z,8Z,11Z,14Z)-OH(20)); PA(22:5(4Z,7Z,10Z,13Z,16Z)/20:4(6E,8Z,11Z,13E)-2OH(5S,15S)); PA(22:5(4Z,7Z,10Z,13Z,16Z)/20:4(6E,8Z,11Z,14Z)+=O(5)); PA(22:5(4Z,7Z,10Z,13Z,16Z)/20:4(6E,8Z,11Z,14Z)-OH(5S)); PA(22:5(4Z,7Z,10Z,13Z,16Z)/20:4(6Z,8E,10E,14Z)-2OH(5S,12R)); PA(22:5(4Z,7Z,10Z,13Z,16Z)/20:4(7E,9E,11Z,13E)-3OH(5S,6R,15S)); PA(22:5(4Z,7Z,10Z,13Z,16Z)/20:4(8Z,11Z,14Z,17Z)); PA(22:5(4Z,7Z,10Z,13Z,16Z)/20:4(8Z,11Z,14Z,17Z)-2OH(5S,6R)); PA(22:5(4Z,7Z,10Z,13Z,16Z)/20:5(5Z,8Z,10E,14Z,17Z)-OH(12)); PA(22:5(4Z,7Z,10Z,13Z,16Z)/20:5(5Z,8Z,11Z,14Z,16E)-OH(18)); PA(22:5(4Z,7Z,10Z,13Z,16Z)/20:5(5Z,8Z,11Z,14Z,16E)-OH(18R)); PA(22:5(4Z,7Z,10Z,13Z,16Z)/20:5(5Z,8Z,11Z,14Z,17Z)); PA(22:5(4Z,7Z,10Z,13Z,16Z)/20:5(6E,8Z,11Z,14Z,17Z)-OH(5)); PA(22:5(4Z,7Z,10Z,13Z,16Z)/20:5(7Z,9Z,11E,13E,17Z)-3OH(5,6,15)); PA(22:5(4Z,7Z,10Z,13Z,16Z)/22:0); PA(22:5(4Z,7Z,10Z,13Z,16Z)/22:1(13Z)); PA(22:5(4Z,7Z,10Z,13Z,16Z)/22:2(13Z,16Z)); PA(22:5(4Z,7Z,10Z,13Z,16Z)/22:4(7Z,10Z,13Z,16Z)); PA(22:5(4Z,7Z,10Z,13Z,16Z)/22:5(4Z,7Z,10Z,13Z,16Z)); PA(22:5(4Z,7Z,10Z,13Z,16Z)/22:5(4Z,7Z,10Z,13Z,19Z)-O(16,17)); PA(22:5(4Z,7Z,10Z,13Z,16Z)/22:5(7Z,10Z,13Z,16Z,19Z)); PA(22:5(4Z,7Z,10Z,13Z,16Z)/22:6(4Z,7Z,10Z,12E,16Z,19Z)-OH(14)); PA(22:5(4Z,7Z,10Z,13Z,16Z)/22:6(4Z,7Z,10Z,13E,15E,19Z)-OH(17)); PA(22:5(4Z,7Z,10Z,13Z,16Z)/22:6(4Z,7Z,10Z,13Z,16Z,19Z)); PA(22:5(4Z,7Z,10Z,13Z,16Z)/22:6(4Z,7Z,11E,13Z,15E,19Z)-2OH(10S,17)); PA(22:5(4Z,7Z,10Z,13Z,16Z)/22:6(4Z,8Z,10Z,13Z,16Z,19Z)-OH(7)); PA(22:5(4Z,7Z,10Z,13Z,16Z)/22:6(5Z,7Z,10Z,13Z,16Z,19Z)-OH(4)); PA(22:5(4Z,7Z,10Z,13Z,16Z)/22:6(5Z,8E,10Z,13Z,15E,19Z)-2OH(7S, 17S)); PA(22:5(4Z,7Z,10Z,13Z,16Z)/24:0); PA(22:5(4Z,7Z,10Z,13Z,16Z)/24:1(15Z)); PA(22:5(4Z,7Z,10Z,13Z,16Z)/5-iso PGF2VI); PA(22:5(4Z,7Z,10Z,13Z,16Z)/6 keto-PGF1alpha); PA(22:5(4Z,7Z,10Z,13Z,16Z)/LTE4); PA(22:5(4Z,7Z,10Z,13Z,16Z)/PGD1); PA(22:5(4Z,7Z,10Z,13Z,16Z)/PGD2); PA(22:5(4Z,7Z,10Z,13Z,16Z)/PGE1); PA(22:5(4Z,7Z,10Z,13Z,16Z)/PGE2); PA(22:5(4Z,7Z,10Z,13Z,16Z)/PGF1alpha); PA(22:5(4Z,7Z,10Z,13Z,16Z)/PGF2alpha); PA(22:5(4Z,7Z,10Z,13Z,16Z)/PGJ2); PA(22:5(4Z,7Z,10Z,13Z,16Z)/TXB2); PA(22:5(4Z,7Z,10Z,13Z,19Z)-O(16,17)/10:0); PA(22:5(4Z,7Z,10Z,13Z,19Z)-O(16,17)/12:0); PA(22:5(4Z,7Z,10Z,13Z,19Z)-O(16,17)/13:0); PA(22:5(4Z,7Z,10Z,13Z,19Z)-O(16,17)/14:0); PA(22:5(4Z,7Z,10Z,13Z,19Z)-O(16,17)/14:1(9Z)); PA(22:5(4Z,7Z,10Z,13Z,19Z)-O(16,17)/15:0); PA(22:5(4Z,7Z,10Z,13Z,19Z)-O(16,17)/16:0); PA(22:5(4Z,7Z,10Z,13Z,19Z)-O(16,17)/16:1(9Z)); PA(22:5(4Z,7Z,10Z,13Z,19Z)-O(16,17)/17:0); PA(22:5(4Z,7Z,10Z,13Z,19Z)-O(16,17)/18:0); PA(22:5(4Z,7Z,10Z,13Z,19Z)-O(16,17)/18:1(11Z)); PA(22:5(4Z,7Z,10Z,13Z,19Z)-O(16,17)/18:1(9Z)); PA(22:5(4Z,7Z,10Z,13Z,19Z)-O(16,17)/18:2(9Z,11Z)); PA(22:5(4Z,7Z,10Z,13Z,19Z)-O(16,17)/18:2(9Z,12Z)); PA(22:5(4Z,7Z,10Z,13Z,19Z)-O(16,17)/18:3(6Z,9Z,12Z)); PA(22:5(4Z,7Z,10Z,13Z,19Z)-O(16,17)/18:3(9Z,12Z,15Z)); PA(22:5(4Z,7Z,10Z,13Z,19Z)-O(16,17)/18:4(6Z,9Z,12Z,15Z)); PA(22:5(4Z,7Z,10Z,13Z,19Z)-O(16,17)/19:0); PA(22:5(4Z,7Z,10Z,13Z,19Z)-O(16,17)/19:2(10Z,13Z)); PA(22:5(4Z,7Z,10Z,13Z,19Z)-O(16,17)/20:0); PA(22:5(4Z,7Z,10Z,13Z,19Z)-O(16,17)/20:1(11Z)); PA(22:5(4Z,7Z,10Z,13Z,19Z)-O(16,17)/20:2(11Z,14Z)); PA(22:5(4Z,7Z,10Z,13Z,19Z)-O(16,17)/20:3(5Z,8Z,11Z)); PA(22:5(4Z,7Z,10Z,13Z,19Z)-O(16,17)/20:3(8Z,11Z,14Z)); PA(22:5(4Z,7Z,10Z,13Z,19Z)-O(16,17)/20:4(5Z,8Z,11Z,14Z)); PA(22:5(4Z,7Z,10Z,13Z,19Z)-O(16,17)/20:4(8Z,11Z,14Z,17Z)); PA(22:5(4Z,7Z,10Z,13Z,19Z)-O(16,17)/20:5(5Z,8Z,11Z,14Z,17Z)); PA(22:5(4Z,7Z,10Z,13Z,19Z)-O(16,17)/21:0); PA(22:5(4Z,7Z,10Z,13Z,19Z)-O(16,17)/22:0); PA(22:5(4Z,7Z,10Z,13Z,19Z)-O(16,17)/22:1(13Z)); PA(22:5(4Z,7Z,10Z,13Z,19Z)-O(16,17)/22:2(13Z,16Z)); PA(22:5(4Z,7Z,10Z,13Z,19Z)-O(16,17)/22:4(7Z,10Z,13Z,16Z)); PA(22:5(4Z,7Z,10Z,13Z,19Z)-O(16,17)/22:5(4Z,7Z,10Z,13Z,16Z)); PA(22:5(4Z,7Z,10Z,13Z,19Z)-O(16,17)/22:5(7Z,10Z,13Z,16Z,19Z)); PA(22:5(4Z,7Z,10Z,13Z,19Z)-O(16,17)/22:6(4Z,7Z,10Z,13Z,16Z,19Z)); PA(22:5(4Z,7Z,10Z,13Z,19Z)-O(16,17)/24:0); PA(22:5(4Z,7Z,10Z,13Z,19Z)-O(16,17)/24:1(15Z)); PA(22:5(4Z,7Z,10Z,13Z,19Z)-O(16,17)/2:0); PA(22:5(4Z,7Z,10Z,13Z,19Z)-O(16,17)/8:0); PA(22:5(4Z,7Z,10Z,13Z,19Z)-O(16,17)/a-13:0); PA(22:5(4Z,7Z,10Z,13Z,19Z)-O(16,17)/a-15:0); PA(22:5(4Z,7Z,10Z,13Z,19Z)-O(16,17)/a-17:0); PA(22:5(4Z,7Z,10Z,13Z,19Z)-O(16,17)/a-21:0); PA(22:5(4Z,7Z,10Z,13Z,19Z)-O(16,17)/a-25:0); PA(22:5(4Z,7Z,10Z,13Z,19Z)-O(16,17)/i-12:0); PA(22:5(4Z,7Z,10Z,13Z,19Z)-O(16,17)/i-13:0); PA(22:5(4Z,7Z,10Z,13Z,19Z)-O(16,17)/i-14:0); PA(22:5(4Z,7Z,10Z,13Z,19Z)-O(16,17)/i-15:0); PA(22:5(4Z,7Z,10Z,13Z,19Z)-O(16,17)/i-16:0); PA(22:5(4Z,7Z,10Z,13Z,19Z)-O(16,17)/i-17:0); PA(22:5(4Z,7Z,10Z,13Z,19Z)-O(16,17)/i-18:0); PA(22:5(4Z,7Z,10Z,13Z,19Z)-O(16,17)/i-19:0); PA(22:5(4Z,7Z,10Z,13Z,19Z)-O(16,17)/i-20:0); PA(22:5(4Z,7Z,10Z,13Z,19Z)-O(16,17)/i-21:0); PA(22:5(4Z,7Z,10Z,13Z,19Z)-O(16,17)/i-22:0); PA(22:5(4Z,7Z,10Z,13Z,19Z)-O(16,17)/i-24:0); PA(22:5(4Z,7Z,10Z,13Z,19Z)-O(16,17)/P-16:0); PA(22:5(7Z,10Z,13Z,16Z,19Z)/14:0); PA(22:5(7Z,10Z,13Z,16Z,19Z)/14:1(9Z)); PA(22:5(7Z,10Z,13Z,16Z,19Z)/15:0); PA(22:5(7Z,10Z,13Z,16Z,19Z)/16:0); PA(22:5(7Z,10Z,13Z,16Z,19Z)/16:1(9Z)); PA(22:5(7Z,10Z,13Z,16Z,19Z)/18:0); PA(22:5(7Z,10Z,13Z,16Z,19Z)/18:1(11Z)); PA(22:5(7Z,10Z,13Z,16Z,19Z)/18:1(12Z)-2OH(9,10)); PA(22:5(7Z,10Z,13Z,16Z,19Z)/18:1(12Z)-O(9S,10R)); PA(22:5(7Z,10Z,13Z,16Z,19Z)/18:1(9Z)); PA(22:5(7Z,10Z,13Z,16Z,19Z)/18:1(9Z)-O(12,13)); PA(22:5(7Z,10Z,13Z,16Z,19Z)/18:2(10E,12Z)+=O(9)); PA(22:5(7Z,10Z,13Z,16Z,19Z)/18:2(9Z,11E)+=O(13)); PA(22:5(7Z,10Z,13Z,16Z,19Z)/18:2(9Z,12Z)); PA(22:5(7Z,10Z,13Z,16Z,19Z)/18:3(10,12,15)-OH(9)); PA(22:5(7Z,10Z,13Z,16Z,19Z)/18:3(6Z,9Z,12Z)); PA(22:5(7Z,10Z,13Z,16Z,19Z)/18:3(9,11,15)-OH(13)); PA(22:5(7Z,10Z,13Z,16Z,19Z)/18:3(9Z,12Z,15Z)); PA(22:5(7Z,10Z,13Z,16Z,19Z)/18:4(6Z,9Z,12Z,15Z)); PA(22:5(7Z,10Z,13Z,16Z,19Z)/20:0); PA(22:5(7Z,10Z,13Z,16Z,19Z)/20:1(11Z)); PA(22:5(7Z,10Z,13Z,16Z,19Z)/20:2(11Z,14Z)); PA(22:5(7Z,10Z,13Z,16Z,19Z)/20:3(5Z,11Z,14Z)-O(8,9)); PA(22:5(7Z,10Z,13Z,16Z,19Z)/20:3(5Z,8Z,11Z)); PA(22:5(7Z,10Z,13Z,16Z,19Z)/20:3(5Z,8Z,11Z)-O(14R,15S)); PA(22:5(7Z,10Z,13Z,16Z,19Z)/20:3(5Z,8Z,14Z)-O(11S,12R)); PA(22:5(7Z,10Z,13Z,16Z,19Z)/20:3(6,8,11)-OH(5)); PA(22:5(7Z,10Z,13Z,16Z,19Z)/20:3(8Z,11Z,14Z)); PA(22:5(7Z,10Z,13Z,16Z,19Z)/20:3(8Z,11Z,14Z)-2OH(5,6)); PA(22:5(7Z,10Z,13Z,16Z,19Z)/20:3(8Z,11Z,14Z)-O(5,6)); PA(22:5(7Z,10Z,13Z,16Z,19Z)/20:4(5E,8Z,12Z,14Z)-OH(11R)); PA(22:5(7Z,10Z,13Z,16Z,19Z)/20:4(5Z,7E,11Z,14Z)-OH(9)); PA(22:5(7Z,10Z,13Z,16Z,19Z)/20:4(5Z,8Z,10E,14Z)-OH(12S)); PA(22:5(7Z,10Z,13Z,16Z,19Z)/20:4(5Z,8Z,11Z,13E)+=O(15)); PA(22:5(7Z,10Z,13Z,16Z,19Z)/20:4(5Z,8Z,11Z,13E)-OH(15S)); PA(22:5(7Z,10Z,13Z,16Z,19Z)/20:4(5Z,8Z,11Z,14Z)); PA(22:5(7Z,10Z,13Z,16Z,19Z)/20:4(5Z,8Z,11Z,14Z)-OH(16R)); PA(22:5(7Z,10Z,13Z,16Z,19Z)/20:4(5Z,8Z,11Z,14Z)-OH(17)); PA(22:5(7Z,10Z,13Z,16Z,19Z)/20:4(5Z,8Z,11Z,14Z)-OH(18R)); PA(22:5(7Z,10Z,13Z,16Z,19Z)/20:4(5Z,8Z,11Z,14Z)-OH(19S)); PA(22:5(7Z,10Z,13Z,16Z,19Z)/20:4(5Z,8Z,11Z,14Z)-OH(20)); PA(22:5(7Z,10Z,13Z,16Z,19Z)/20:4(6E,8Z,11Z,13E)-2OH(5S,15S)); PA(22:5(7Z,10Z,13Z,16Z,19Z)/20:4(6E,8Z,11Z,14Z)+=O(5)); PA(22:5(7Z,10Z,13Z,16Z,19Z)/20:4(6E,8Z,11Z,14Z)-OH(5S)); PA(22:5(7Z,10Z,13Z,16Z,19Z)/20:4(6Z,8E,10E,14Z)-2OH(5S,12R)); PA(22:5(7Z,10Z,13Z,16Z,19Z)/20:4(7E,9E,11Z,13E)-3OH(5S,6R,15S)); PA(22:5(7Z,10Z,13Z,16Z,19Z)/20:4(8Z,11Z,14Z,17Z)); PA(22:5(7Z,10Z,13Z,16Z,19Z)/20:4(8Z,11Z,14Z,17Z)-2OH(5S,6R)); PA(22:5(7Z,10Z,13Z,16Z,19Z)/20:5(5Z,8Z,10E,14Z,17Z)-OH(12)); PA(22:5(7Z,10Z,13Z,16Z,19Z)/20:5(5Z,8Z,11Z,14Z,16E)-OH(18)); PA(22:5(7Z,10Z,13Z,16Z,19Z)/20:5(5Z,8Z,11Z,14Z,16E)-OH(18R)); PA(22:5(7Z,10Z,13Z,16Z,19Z)/20:5(5Z,8Z,11Z,14Z,17Z)); PA(22:5(7Z,10Z,13Z,16Z,19Z)/20:5(6E,8Z,11Z,14Z,17Z)-OH(5)); PA(22:5(7Z,10Z,13Z,16Z,19Z)/20:5(7Z,9Z,11E,13E,17Z)-3OH(5,6,15)); PA(22:5(7Z,10Z,13Z,16Z,19Z)/22:0); PA(22:5(7Z,10Z,13Z,16Z,19Z)/22:1(13Z)); PA(22:5(7Z,10Z,13Z,16Z,19Z)/22:2(13Z,16Z)); PA(22:5(7Z,10Z,13Z,16Z,19Z)/22:4(7Z,10Z,13Z,16Z)); PA(22:5(7Z,10Z,13Z,16Z,19Z)/22:5(4Z,7Z,10Z,13Z,16Z)); PA(22:5(7Z,10Z,13Z,16Z,19Z)/22:5(4Z,7Z,10Z,13Z,19Z)-O(16,17)); PA(22:5(7Z,10Z,13Z,16Z,19Z)/22:5(7Z,10Z,13Z,16Z,19Z)); PA(22:5(7Z,10Z,13Z,16Z,19Z)/22:6(4Z,7Z,10Z,12E,16Z,19Z)-OH(14)); PA(22:5(7Z,10Z,13Z,16Z,19Z)/22:6(4Z,7Z,10Z,13E,15E,19Z)-OH(17)); PA(22:5(7Z,10Z,13Z,16Z,19Z)/22:6(4Z,7Z,10Z,13Z,16Z,19Z)); PA(22:5(7Z,10Z,13Z,16Z,19Z)/22:6(4Z,7Z,11E,13Z,15E,19Z)-2OH(10S,17)); PA(22:5(7Z,10Z,13Z,16Z,19Z)/22:6(4Z,8Z,10Z,13Z,16Z,19Z)-OH(7)); PA(22:5(7Z,10Z,13Z,16Z,19Z)/22:6(5Z,7Z,10Z,13Z,16Z,19Z)-OH(4)); PA(22:5(7Z,10Z,13Z,16Z,19Z)/22:6(5Z,8E,10Z,13Z,15E,19Z)-2OH(7S, 17S)); PA(22:5(7Z,10Z,13Z,16Z,19Z)/24:0); PA(22:5(7Z,10Z,13Z,16Z,19Z)/24:1(15Z)); PA(22:5(7Z,10Z,13Z,16Z,19Z)/5-iso PGF2VI); PA(22:5(7Z,10Z,13Z,16Z,19Z)/6 keto-PGF1alpha); PA(22:5(7Z,10Z,13Z,16Z,19Z)/LTE4); PA(22:5(7Z,10Z,13Z,16Z,19Z)/PGD1); PA(22:5(7Z,10Z,13Z,16Z,19Z)/PGD2); PA(22:5(7Z,10Z,13Z,16Z,19Z)/PGE1); PA(22:5(7Z,10Z,13Z,16Z,19Z)/PGE2); PA(22:5(7Z,10Z,13Z,16Z,19Z)/PGF1alpha); PA(22:5(7Z,10Z,13Z,16Z,19Z)/PGF2alpha); PA(22:5(7Z,10Z,13Z,16Z,19Z)/PGJ2); PA(22:5(7Z,10Z,13Z,16Z,19Z)/TXB2); PA(22:6(4Z,7Z,10Z,12E,16Z,19Z)-OH(14)/10:0); PA(22:6(4Z,7Z,10Z,12E,16Z,19Z)-OH(14)/12:0); PA(22:6(4Z,7Z,10Z,12E,16Z,19Z)-OH(14)/13:0); PA(22:6(4Z,7Z,10Z,12E,16Z,19Z)-OH(14)/14:0); PA(22:6(4Z,7Z,10Z,12E,16Z,19Z)-OH(14)/14:1(9Z)); PA(22:6(4Z,7Z,10Z,12E,16Z,19Z)-OH(14)/15:0); PA(22:6(4Z,7Z,10Z,12E,16Z,19Z)-OH(14)/16:0); PA(22:6(4Z,7Z,10Z,12E,16Z,19Z)-OH(14)/16:1(9Z)); PA(22:6(4Z,7Z,10Z,12E,16Z,19Z)-OH(14)/17:0); PA(22:6(4Z,7Z,10Z,12E,16Z,19Z)-OH(14)/18:0); PA(22:6(4Z,7Z,10Z,12E,16Z,19Z)-OH(14)/18:1(11Z)); PA(22:6(4Z,7Z,10Z,12E,16Z,19Z)-OH(14)/18:1(9Z)); PA(22:6(4Z,7Z,10Z,12E,16Z,19Z)-OH(14)/18:2(9Z,11Z)); PA(22:6(4Z,7Z,10Z,12E,16Z,19Z)-OH(14)/18:2(9Z,12Z)); PA(22:6(4Z,7Z,10Z,12E,16Z,19Z)-OH(14)/18:3(6Z,9Z,12Z)); PA(22:6(4Z,7Z,10Z,12E,16Z,19Z)-OH(14)/18:3(9Z,12Z,15Z)); PA(22:6(4Z,7Z,10Z,12E,16Z,19Z)-OH(14)/18:4(6Z,9Z,12Z,15Z)); PA(22:6(4Z,7Z,10Z,12E,16Z,19Z)-OH(14)/19:0); PA(22:6(4Z,7Z,10Z,12E,16Z,19Z)-OH(14)/19:2(10Z,13Z)); PA(22:6(4Z,7Z,10Z,12E,16Z,19Z)-OH(14)/20:0); PA(22:6(4Z,7Z,10Z,12E,16Z,19Z)-OH(14)/20:1(11Z)); PA(22:6(4Z,7Z,10Z,12E,16Z,19Z)-OH(14)/20:3(5Z,8Z,11Z)); PA(22:6(4Z,7Z,10Z,12E,16Z,19Z)-OH(14)/20:3(8Z,11Z,14Z)); PA(22:6(4Z,7Z,10Z,12E,16Z,19Z)-OH(14)/20:4(5Z,8Z,11Z,14Z)); PA(22:6(4Z,7Z,10Z,12E,16Z,19Z)-OH(14)/20:4(8Z,11Z,14Z,17Z)); PA(22:6(4Z,7Z,10Z,12E,16Z,19Z)-OH(14)/20:5(5Z,8Z,11Z,14Z,17Z)); PA(22:6(4Z,7Z,10Z,12E,16Z,19Z)-OH(14)/21:0); PA(22:6(4Z,7Z,10Z,12E,16Z,19Z)-OH(14)/22:0); PA(22:6(4Z,7Z,10Z,12E,16Z,19Z)-OH(14)/22:1(13Z)); PA(22:6(4Z,7Z,10Z,12E,16Z,19Z)-OH(14)/22:2(13Z,16Z)); PA(22:6(4Z,7Z,10Z,12E,16Z,19Z)-OH(14)/22:4(7Z,10Z,13Z,16Z)); PA(22:6(4Z,7Z,10Z,12E,16Z,19Z)-OH(14)/22:5(4Z,7Z,10Z,13Z,16Z)); PA(22:6(4Z,7Z,10Z,12E,16Z,19Z)-OH(14)/22:5(7Z,10Z,13Z,16Z,19Z)); PA(22:6(4Z,7Z,10Z,12E,16Z,19Z)-OH(14)/22:6(4Z,7Z,10Z,13Z,16Z,19Z)); PA(22:6(4Z,7Z,10Z,12E,16Z,19Z)-OH(14)/24:0); PA(22:6(4Z,7Z,10Z,12E,16Z,19Z)-OH(14)/24:1(15Z)); PA(22:6(4Z,7Z,10Z,12E,16Z,19Z)-OH(14)/2:0); PA(22:6(4Z,7Z,10Z,12E,16Z,19Z)-OH(14)/8:0); PA(22:6(4Z,7Z,10Z,12E,16Z,19Z)-OH(14)/a-13:0); PA(22:6(4Z,7Z,10Z,12E,16Z,19Z)-OH(14)/a-15:0); PA(22:6(4Z,7Z,10Z,12E,16Z,19Z)-OH(14)/a-17:0); PA(22:6(4Z,7Z,10Z,12E,16Z,19Z)-OH(14)/a-21:0); PA(22:6(4Z,7Z,10Z,12E,16Z,19Z)-OH(14)/a-25:0); PA(22:6(4Z,7Z,10Z,12E,16Z,19Z)-OH(14)/i-12:0); PA(22:6(4Z,7Z,10Z,12E,16Z,19Z)-OH(14)/i-13:0); PA(22:6(4Z,7Z,10Z,12E,16Z,19Z)-OH(14)/i-14:0); PA(22:6(4Z,7Z,10Z,12E,16Z,19Z)-OH(14)/i-15:0); PA(22:6(4Z,7Z,10Z,12E,16Z,19Z)-OH(14)/i-16:0); PA(22:6(4Z,7Z,10Z,12E,16Z,19Z)-OH(14)/i-17:0); PA(22:6(4Z,7Z,10Z,12E,16Z,19Z)-OH(14)/i-18:0); PA(22:6(4Z,7Z,10Z,12E,16Z,19Z)-OH(14)/i-19:0); PA(22:6(4Z,7Z,10Z,12E,16Z,19Z)-OH(14)/i-20:0); PA(22:6(4Z,7Z,10Z,12E,16Z,19Z)-OH(14)/i-21:0); PA(22:6(4Z,7Z,10Z,12E,16Z,19Z)-OH(14)/i-22:0); PA(22:6(4Z,7Z,10Z,12E,16Z,19Z)-OH(14)/i-24:0); PA(22:6(4Z,7Z,10Z,12E,16Z,19Z)-OH(14)/P-16:0); PA(22:6(4Z,7Z,10Z,13E,15E,19Z)-OH(17)/10:0); PA(22:6(4Z,7Z,10Z,13E,15E,19Z)-OH(17)/12:0); PA(22:6(4Z,7Z,10Z,13E,15E,19Z)-OH(17)/13:0); PA(22:6(4Z,7Z,10Z,13E,15E,19Z)-OH(17)/14:0); PA(22:6(4Z,7Z,10Z,13E,15E,19Z)-OH(17)/14:1(9Z)); PA(22:6(4Z,7Z,10Z,13E,15E,19Z)-OH(17)/15:0); PA(22:6(4Z,7Z,10Z,13E,15E,19Z)-OH(17)/16:0); PA(22:6(4Z,7Z,10Z,13E,15E,19Z)-OH(17)/16:1(9Z)); PA(22:6(4Z,7Z,10Z,13E,15E,19Z)-OH(17)/17:0); PA(22:6(4Z,7Z,10Z,13E,15E,19Z)-OH(17)/18:0); PA(22:6(4Z,7Z,10Z,13E,15E,19Z)-OH(17)/18:1(11Z)); PA(22:6(4Z,7Z,10Z,13E,15E,19Z)-OH(17)/18:1(9Z)); PA(22:6(4Z,7Z,10Z,13E,15E,19Z)-OH(17)/18:2(9Z,11Z)); PA(22:6(4Z,7Z,10Z,13E,15E,19Z)-OH(17)/18:2(9Z,12Z)); PA(22:6(4Z,7Z,10Z,13E,15E,19Z)-OH(17)/18:3(6Z,9Z,12Z)); PA(22:6(4Z,7Z,10Z,13E,15E,19Z)-OH(17)/18:3(9Z,12Z,15Z)); PA(22:6(4Z,7Z,10Z,13E,15E,19Z)-OH(17)/18:4(6Z,9Z,12Z,15Z)); PA(22:6(4Z,7Z,10Z,13E,15E,19Z)-OH(17)/19:0); PA(22:6(4Z,7Z,10Z,13E,15E,19Z)-OH(17)/19:2(10Z,13Z)); PA(22:6(4Z,7Z,10Z,13E,15E,19Z)-OH(17)/20:0); PA(22:6(4Z,7Z,10Z,13E,15E,19Z)-OH(17)/20:1(11Z)); PA(22:6(4Z,7Z,10Z,13E,15E,19Z)-OH(17)/20:2(11Z,14Z)); PA(22:6(4Z,7Z,10Z,13E,15E,19Z)-OH(17)/20:3(5Z,8Z,11Z)); PA(22:6(4Z,7Z,10Z,13E,15E,19Z)-OH(17)/20:3(8Z,11Z,14Z)); PA(22:6(4Z,7Z,10Z,13E,15E,19Z)-OH(17)/20:4(5Z,8Z,11Z,14Z)); PA(22:6(4Z,7Z,10Z,13E,15E,19Z)-OH(17)/20:4(8Z,11Z,14Z,17Z)); PA(22:6(4Z,7Z,10Z,13E,15E,19Z)-OH(17)/20:5(5Z,8Z,11Z,14Z,17Z)); PA(22:6(4Z,7Z,10Z,13E,15E,19Z)-OH(17)/21:0); PA(22:6(4Z,7Z,10Z,13E,15E,19Z)-OH(17)/22:0); PA(22:6(4Z,7Z,10Z,13E,15E,19Z)-OH(17)/22:1(13Z)); PA(22:6(4Z,7Z,10Z,13E,15E,19Z)-OH(17)/22:2(13Z,16Z)); PA(22:6(4Z,7Z,10Z,13E,15E,19Z)-OH(17)/22:4(7Z,10Z,13Z,16Z)); PA(22:6(4Z,7Z,10Z,13E,15E,19Z)-OH(17)/22:5(4Z,7Z,10Z,13Z,16Z)); PA(22:6(4Z,7Z,10Z,13E,15E,19Z)-OH(17)/22:5(7Z,10Z,13Z,16Z,19Z)); PA(22:6(4Z,7Z,10Z,13E,15E,19Z)-OH(17)/22:6(4Z,7Z,10Z,13Z,16Z,19Z)); PA(22:6(4Z,7Z,10Z,13E,15E,19Z)-OH(17)/24:0); PA(22:6(4Z,7Z,10Z,13E,15E,19Z)-OH(17)/24:1(15Z)); PA(22:6(4Z,7Z,10Z,13E,15E,19Z)-OH(17)/2:0); PA(22:6(4Z,7Z,10Z,13E,15E,19Z)-OH(17)/8:0); PA(22:6(4Z,7Z,10Z,13E,15E,19Z)-OH(17)/a-13:0); PA(22:6(4Z,7Z,10Z,13E,15E,19Z)-OH(17)/a-15:0); PA(22:6(4Z,7Z,10Z,13E,15E,19Z)-OH(17)/a-17:0); PA(22:6(4Z,7Z,10Z,13E,15E,19Z)-OH(17)/a-21:0); PA(22:6(4Z,7Z,10Z,13E,15E,19Z)-OH(17)/a-25:0); PA(22:6(4Z,7Z,10Z,13E,15E,19Z)-OH(17)/i-12:0); PA(22:6(4Z,7Z,10Z,13E,15E,19Z)-OH(17)/i-13:0); PA(22:6(4Z,7Z,10Z,13E,15E,19Z)-OH(17)/i-14:0); PA(22:6(4Z,7Z,10Z,13E,15E,19Z)-OH(17)/i-15:0); PA(22:6(4Z,7Z,10Z,13E,15E,19Z)-OH(17)/i-16:0); PA(22:6(4Z,7Z,10Z,13E,15E,19Z)-OH(17)/i-17:0); PA(22:6(4Z,7Z,10Z,13E,15E,19Z)-OH(17)/i-18:0); PA(22:6(4Z,7Z,10Z,13E,15E,19Z)-OH(17)/i-19:0); PA(22:6(4Z,7Z,10Z,13E,15E,19Z)-OH(17)/i-20:0); PA(22:6(4Z,7Z,10Z,13E,15E,19Z)-OH(17)/i-21:0); PA(22:6(4Z,7Z,10Z,13E,15E,19Z)-OH(17)/i-22:0); PA(22:6(4Z,7Z,10Z,13E,15E,19Z)-OH(17)/i-24:0); PA(22:6(4Z,7Z,10Z,13E,15E,19Z)-OH(17)/P-16:0); PA(22:6(4Z,7Z,10Z,13Z,16Z,19Z)/14:0); PA(22:6(4Z,7Z,10Z,13Z,16Z,19Z)/14:1(9Z)); PA(22:6(4Z,7Z,10Z,13Z,16Z,19Z)/15:0); PA(22:6(4Z,7Z,10Z,13Z,16Z,19Z)/16:0); PA(22:6(4Z,7Z,10Z,13Z,16Z,19Z)/16:1(9Z)); PA(22:6(4Z,7Z,10Z,13Z,16Z,19Z)/18:0); PA(22:6(4Z,7Z,10Z,13Z,16Z,19Z)/18:1(11Z)); PA(22:6(4Z,7Z,10Z,13Z,16Z,19Z)/18:1(12Z)-2OH(9,10)); PA(22:6(4Z,7Z,10Z,13Z,16Z,19Z)/18:1(12Z)-O(9S,10R)); PA(22:6(4Z,7Z,10Z,13Z,16Z,19Z)/18:1(9Z)); PA(22:6(4Z,7Z,10Z,13Z,16Z,19Z)/18:1(9Z)-O(12,13)); PA(22:6(4Z,7Z,10Z,13Z,16Z,19Z)/18:2(10E,12Z)+=O(9)); PA(22:6(4Z,7Z,10Z,13Z,16Z,19Z)/18:2(9Z,11E)+=O(13)); PA(22:6(4Z,7Z,10Z,13Z,16Z,19Z)/18:2(9Z,12Z)); PA(22:6(4Z,7Z,10Z,13Z,16Z,19Z)/18:3(10,12,15)-OH(9)); PA(22:6(4Z,7Z,10Z,13Z,16Z,19Z)/18:3(6Z,9Z,12Z))